Reactions with no subsystem in an organism or community that the file does not name (part 1 of 162)
Subsystem of consensus_com (YunliEricHsieh/IMIC), a genome-scale metabolic model of an organism or community that the file does not name. It holds 46886 reactions and 11786 genes.

1. Alpha-amylase
   1,4-alpha-D-glucan → Maltohexaose  (c 13)

2. Maltodextrin phosphorylase (maltohexaose)
   Maltohexaose + Phosphate → Maltopentaose + D-Glucose 1-phosphate  (c 13)

3. Maltodextrin phosphorylase (maltopentaose)
   Maltopentaose + Phosphate → Maltotetraose + D-Glucose 1-phosphate  (c 13)

4. Maltodextrin glucosidase (maltotetraose)
   Maltotetraose + H2O → Maltotriose + D-Glucose  (c 13)
   Genes: HLV40_RS01880 or HLV40_RS03720 or HLV40_RS04005 or HLV40_RS07435 or HLV40_RS08025 or HLV40_RS12950

5. Maltodextrin glucosidase (maltotriose)
   Maltotriose + H2O → Maltose + D-Glucose  (c 13)

6. MNXR86162
   Maltose + Phosphate → Maltose 6'-phosphate + H2O  (c 13)
   Genes: HLV40_RS14920

7. Maltose 6  phosphate glucosidase
   Maltose 6'-phosphate + H2O → D-Glucose 6-phosphate + D-Glucose  (c 13)
   Genes: HLV40_RS01915 or HLV40_RS10005

8. Glucose 6 phosphate isomerase
   D-Glucose 6-phosphate → Beta D glucose 6 phosphate  (c 13)
   Genes: HLV40_RS02420 or HLV40_RS12735

9. Beta-D-Glucose-6-phosphate NADP+ 1-oxoreductase
   Beta D glucose 6 phosphate + Nicotinamide adenine dinucleotide phosphate → H+ + 6-phospho-D-glucono-1,5-lactone + Nicotinamide adenine dinucleotide phosphate - reduced  (c 13)
   Genes: HLV40_RS02420 or HLV40_RS12735

10. 6-phosphogluconolactonase
   6-phospho-D-glucono-1,5-lactone + H2O → H+ + 6-Phospho-D-gluconate  (c 13)
   Genes: HLV40_RS04635

11. 6-phosphogluconate dehydratase
   6-Phospho-D-gluconate → 2-Dehydro-3-deoxy-D-gluconate 6-phosphate + H2O  (c 13)
   Genes: HLV40_RS02960

12. 2-dehydro-3-deoxy-phosphogluconate aldolase
   2-Dehydro-3-deoxy-D-gluconate 6-phosphate → Pyruvate + Glyceraldehyde 3-phosphate  (c 13)
   Genes: HLV40_RS02440

13. 2-aceto-2-hydroxybutanoate synthase
   H+ + 2-Oxobutanoate + Pyruvate → CO2 + (S)-2-Aceto-2-hydroxybutanoate  (c 13)
   Genes: HLV40_RS11620 and HLV40_RS11625

14. Ketol-acid reductoisomerase (2-Acetolactate)
   H+ + (S)-2-Aceto-2-hydroxybutanoate + Nicotinamide adenine dinucleotide phosphate - reduced → (R)-2,3-Dihydroxy-3-methylpentanoate + Nicotinamide adenine dinucleotide phosphate  (c 13)
   Genes: (HLV40_RS10095 and HLV40_RS16605) or (HLV40_RS04640 and HLV40_RS10095 and HLV40_RS16605)

15. Dihydroxy-acid dehydratase (2,3-dihydroxy-3-methylpentanoate)
   (R)-2,3-Dihydroxy-3-methylpentanoate → (S)-3-Methyl-2-oxopentanoate + H2O  (c 13)
   Genes: HLV40_RS04525 or HLV40_RS14800

16. 2-oxoisovalerate dehydrogenase (acylating; 3-methyl-2-oxopentanoate)
   (S)-3-Methyl-2-oxopentanoate + Coenzyme A + Nicotinamide adenine dinucleotide → Nicotinamide adenine dinucleotide - reduced + 2-Methylbutanoyl-CoA + CO2  (c 13)
   Genes: HLV40_RS03115 (can also be spontaneous)

17. 2-oxoisovalerate dehydrogenase (acylating; 3-methyl-2-oxopentanoate)
   Flavin adenine dinucleotide oxidized + 2-Methylbutanoyl-CoA → Trans-2-Methylbut-2-enoyl-CoA + Flavin adenine dinucleotide reduced  (c 13)

18. 2 Methylprop 2 enoyl CoA  2 Methylbut 2 enoyl CoA
   Trans-2-Methylbut-2-enoyl-CoA + H2O → (S)-3-Hydroxy-2-methylbutyryl-CoA  (c 13)
   Genes: HLV40_RS10245

19. 3 hydroxyacyl CoA dehydrogenase  2 Methylacetoacetyl CoA
   (S)-3-Hydroxy-2-methylbutyryl-CoA + Nicotinamide adenine dinucleotide → H+ + Nicotinamide adenine dinucleotide - reduced + 2-Methyl-3-acetoacetyl-CoA  (c 13)

20. 2-Methylacetyl-CoA thiolase
   2-Methyl-3-acetoacetyl-CoA + Coenzyme A → Acetyl-CoA + Propanoyl-CoA  (c 13)

21. Acetyl-CoA carboxylase
   Acetyl-CoA + ATP + Bicarbonate → H+ + Malonyl CoA + ADP + Phosphate  (c 13)
   Genes: HLV40_RS02050

22. Fatty acid synthase  n C100
   3 H+ + Malonyl CoA + 2 Nicotinamide adenine dinucleotide phosphate - reduced + Octanoate (n-C8:0) → Decanoate (n-C10:0) + CO2 + 2 Nicotinamide adenine dinucleotide phosphate + Coenzyme A + H2O  (c 13)
   Genes: HLV40_RS09825

23. Fatty acid synthase  n C120
   3 H+ + Decanoate (n-C10:0) + Malonyl CoA + 2 Nicotinamide adenine dinucleotide phosphate - reduced → CO2 + Dodecanoate (n-C12:0) + 2 Nicotinamide adenine dinucleotide phosphate + Coenzyme A + H2O  (c 13)
   Genes: HLV40_RS09825

24. Acyl-[acyl-carrier-protein] synthetase  (n-C12:0)
   ATP + Dodecanoate (n-C12:0) + Acyl carrier protein → Diphosphate + Dodecanoyl-ACP (n-C12:0ACP) + AMP  (c 13)
   Genes: HLV40_RS03990

25. Acyl-(acyl carrier protein):phosphate acyltransferase (C12:0)
   H+ + Dodecanoyl-ACP (n-C12:0ACP) + Phosphate → Acyl carrier protein + Dodecanoly-phosphate (n-C12:0)  (c 13)
   Genes: HLV40_RS03990 or (HLV40_RS03990 and HLV40_RS03975)

26. Acyl-phosphate:glycerol-3-phosphate acyltransferase (C12:0)
   Glycerol 3-phosphate + Dodecanoly-phosphate (n-C12:0) → H+ + 1-dodecanoyl-sn-glycerol 3-phosphate + Phosphate  (c 13)
   Genes: HLV40_RS02610

27. 1-tetradecanoyl-sn-glycerol 3-phosphate O-acyltransferase (n-C12:0)
   1-dodecanoyl-sn-glycerol 3-phosphate + Dodecanoyl-ACP (n-C12:0ACP) → Acyl carrier protein + 1,2-didodecanoyl-sn-glycerol 3-phosphate  (c 13)
   Genes: HLV40_RS10160 or HLV40_RS11845

28. Acyl-[acyl-carrier-protein] synthetase  (n-C14:1)
   Tetradecenoate (n-C14:1) + ATP + Acyl carrier protein → Diphosphate + Cis-tetradec-7-enoyl-[acyl-carrier protein] (n-C14:1) + AMP  (c 13)
   Genes: HLV40_RS03990

29. Acyl-(acyl carrier protein):phosphate acyltransferase (C14:1)
   H+ + Cis-tetradec-7-enoyl-[acyl-carrier protein] (n-C14:1) + Phosphate → Acyl carrier protein + Tetradecanoyl-phosphate (n-C14:1)  (c 13)
   Genes: HLV40_RS03990 or (HLV40_RS03990 and HLV40_RS03975)

30. Acyl-phosphate:glycerol-3-phosphate acyltransferase (C14:1)
   Glycerol 3-phosphate + Tetradecanoyl-phosphate (n-C14:1) → H+ + Phosphate + 1-tetradec-7-enoyl-sn-glycerol 3-phosphate  (c 13)
   Genes: HLV40_RS02610

31. 1-tetradec-7-enoyl-sn-glycerol 3-phosphate O-acyltransferase (n-C14:1)
   Cis-tetradec-7-enoyl-[acyl-carrier protein] (n-C14:1) + 1-tetradec-7-enoyl-sn-glycerol 3-phosphate → Acyl carrier protein + 1,2-ditetradec-7-enoyl-sn-glycerol 3-phosphate  (c 13)
   Genes: HLV40_RS10160 or HLV40_RS11845

32. Acyl-[acyl-carrier-protein] synthetase  (n-C16:1)
   Hexadecenoate (n-C16:1) + ATP + Acyl carrier protein → Diphosphate + AMP + Cis-hexadec-9-enoyl-[acyl-carrier protein] (n-C16:1)  (c 13)
   Genes: HLV40_RS03990

33. 2 acyl acyl carrier protein glycerophospho glycerol acyltransferase  n C160
   2-Acyl-sn-glycero-3-phosphoglycerol (n-C16:1) + Cis-hexadec-9-enoyl-[acyl-carrier protein] (n-C16:1) → Phosphatidylglycerol (dihexadec-9-enoyl, n-C16:1) + Acyl carrier protein  (c 13)
   Genes: HLV40_RS09385

34. Acyl-[acyl-carrier-protein] synthetase  (n-C8:0)
   ATP + Acyl carrier protein + Octanoate (n-C8:0) → Diphosphate + AMP + Octanoyl-ACP (n-C8:0ACP)  (c 13)

35. Fatty-acyl-ACP hydrolase
   H2O + Octanoyl-ACP (n-C8:0ACP) → H+ + Acyl carrier protein + Octanoate (n-C8:0)  (c 13)
   Genes: HLV40_RS01870

36. Malonyl-CoA-ACP transacylase
   Malonyl CoA + Acyl carrier protein → Coenzyme A + Malonyl-[acyl-carrier protein]  (c 13)
   Genes: HLV40_RS01875

37. Fatty acid biosynthesis (n-C14:1)
   2 H+ + Dodecanoyl-ACP (n-C12:0ACP) + Nicotinamide adenine dinucleotide phosphate - reduced + Malonyl-[acyl-carrier protein] → CO2 + Cis-tetradec-7-enoyl-[acyl-carrier protein] (n-C14:1) + Nicotinamide adenine dinucleotide phosphate + Acyl carrier protein + H2O  (c 13)
   Genes: HLV40_RS04470 or HLV40_RS04495

38. Fatty-acyl-ACP hydrolase
   Cis-tetradec-7-enoyl-[acyl-carrier protein] (n-C14:1) + H2O → H+ + Tetradecenoate (n-C14:1) + Acyl carrier protein  (c 13)
   Genes: HLV40_RS06945

39. Fatty acid  CoA ligase  tetradecenoate
   Tetradecenoate (n-C14:1) + ATP + Coenzyme A → Diphosphate + Tetradecenoyl-CoA (n-C14:1CoA) + AMP  (c 13)
   Genes: HLV40_RS03290

40. Acyl CoA dehydrogenase  cis tetradec 7 enoyl CoA
   Flavin adenine dinucleotide oxidized + Tetradecenoyl-CoA (n-C14:1CoA) → Flavin adenine dinucleotide reduced + Trans cis tetradeca 2 7 dienoyl CoA  (c 13)
   Genes: HLV40_RS03505

41. Acyl CoA dehydrogenase  cis tetradec 7 enoyl CoA
   Flavin adenine dinucleotide reduced + Trans cis tetradeca 2 7 dienoyl CoA → Flavin adenine dinucleotide oxidized + Tetradecenoyl-CoA (n-C14:1CoA)  (c 13)
   Genes: HLV40_RS03505

42. 3-cis-2-trans-enoyl-CoA isomerase
   Tetradecenoyl-CoA (n-C14:1CoA) → Trans-Tetradec-2-enoyl-CoA  (c 13)
   Genes: HLV40_RS15605

43. Acyl-CoA dehydrogenase (tetradecanoyl-CoA)
   H+ + Nicotinamide adenine dinucleotide - reduced + Trans-Tetradec-2-enoyl-CoA → Tetradecanoyl-CoA (n-C14:0CoA) + Nicotinamide adenine dinucleotide  (c 13)
   Genes: HLV40_RS03505 or HLV40_RS13125

44. Acyl-CoA dehydrogenase (tetradecanoyl-CoA)
   Tetradecanoyl-CoA (n-C14:0CoA) + Nicotinamide adenine dinucleotide → H+ + Nicotinamide adenine dinucleotide - reduced + Trans-Tetradec-2-enoyl-CoA  (c 13)
   Genes: HLV40_RS03505 or HLV40_RS13125

45. Acyl-CoA dehydrogenase (tetradecanoyl-CoA)
   Trans-Tetradec-2-enoyl-CoA + Flavin adenine dinucleotide reduced → Tetradecanoyl-CoA (n-C14:0CoA) + Flavin adenine dinucleotide oxidized  (c 13)
   Genes: HLV40_RS03505

46. Acyl-CoA dehydrogenase (tetradecanoyl-CoA)
   Tetradecanoyl-CoA (n-C14:0CoA) + Flavin adenine dinucleotide oxidized → Trans-Tetradec-2-enoyl-CoA + Flavin adenine dinucleotide reduced  (c 13)
   Genes: HLV40_RS03505

47. 3-cis-2-trans-enoyl-CoA isomerase
   Trans-Tetradec-2-enoyl-CoA → Tetradecenoyl-CoA (n-C14:1CoA)  (c 13)
   Genes: HLV40_RS15605

48. Fatty-acid-CoA thioesterase (tetradecenoate)
   Tetradecenoyl-CoA (n-C14:1CoA) + H2O → H+ + Tetradecenoate (n-C14:1) + Coenzyme A  (c 13)
   Genes: HLV40_RS01870 or HLV40_RS09800

49. Cis trans enoyl CoA isomerase  cis tetradec 2 enoyl CoA
   Trans-Tetradec-2-enoyl-CoA → Cis tetradec 2 enoyl CoATetradecenoyl CoA n C141 2Z CoA  (c 13)
   Genes: HLV40_RS12340

50. Cis trans enoyl CoA isomerase  cis tetradec 2 enoyl CoA
   Cis tetradec 2 enoyl CoATetradecenoyl CoA n C141 2Z CoA → Trans-Tetradec-2-enoyl-CoA  (c 13)
   Genes: HLV40_RS05915

51. 3-hydroxyacyl-CoA dehydratase (3-hydroxytetradecanoyl-CoA)
   Trans-Tetradec-2-enoyl-CoA + H2O → (S)-3-Hydroxytetradecanoyl-CoA  (c 13)
   Genes: HLV40_RS15605

52. 3-hydroxyacyl-CoA dehydratase (3-hydroxytetradecanoyl-CoA)
   (S)-3-Hydroxytetradecanoyl-CoA → Trans-Tetradec-2-enoyl-CoA + H2O  (c 13)
   Genes: HLV40_RS15605

53. Tetradecanoyl-CoA:(acceptor) 2,3-oxidoreductase
   Trans-Tetradec-2-enoyl-CoA + Flavin adenine dinucleotide reduced → H+ + Tetradecanoyl-CoA (n-C14:0CoA) + FAD-c0  (c 13)
   Genes: HLV40_RS00235 or HLV40_RS03530 or HLV40_RS04555 or HLV40_RS04580 or HLV40_RS04620 or HLV40_RS05375 or HLV40_RS09930 or HLV40_RS10285 or HLV40_RS11035 or HLV40_RS11535 or HLV40_RS12360 or HLV40_RS14380

54. Fatty-acid-CoA thioesterase (tetradecanoate)
   Tetradecanoyl-CoA (n-C14:0CoA) + H2O → H+ + Tetradecanoate (n-C14:0) + Coenzyme A  (c 13)
   Genes: HLV40_RS01870

55. 2-acyl-glycerophospho-ethanolamine acyltransferase (n-C14:0)
   ATP + Tetradecanoate (n-C14:0) + 2-Acyl-sn-glycero-3-phosphoethanolamine (n-C14:0) → Diphosphate + AMP + Phosphatidylethanolamine (ditetradecanoyl, n-C14:0)  (c 13)

56. Fatty acid  CoA ligase  tetradecanoate
   ATP + Tetradecanoate (n-C14:0) + Coenzyme A → Diphosphate + Tetradecanoyl-CoA (n-C14:0CoA) + AMP  (c 13)
   Genes: HLV40_RS03290

57. Tetradecanoyl-CoA:(acceptor) 2,3-oxidoreductase
   H+ + Tetradecanoyl-CoA (n-C14:0CoA) + FAD-c0 → Trans-Tetradec-2-enoyl-CoA + Flavin adenine dinucleotide reduced  (c 13)
   Genes: HLV40_RS04570

58. acyl-CoA oxidase
   Tetradecanoyl-CoA (n-C14:0CoA) + O2 → Trans-Tetradec-2-enoyl-CoA + Hydrogen peroxide  (c 13)

59. myristoyl-glycerol-3-phosphate O-acyltransferase
   Tetradecanoyl-CoA (n-C14:0CoA) + Glycerol 3-phosphate → Coenzyme A + 1-tetradecanoyl-sn-glycerol 3-phosphate-c0  (c 13)
   Genes: HLV40_RS02030

60. myristoyl-1-acylglycerol-3-phosphate O-acyltransferase
   H+ + Tetradecanoyl-CoA (n-C14:0CoA) + 1-tetradecanoyl-sn-glycerol 3-phosphate-c0 → Coenzyme A + 1,2-ditetradecanoyl-sn-glycerol 3-phosphate-c0  (c 13)
   Genes: HLV40_RS02700 or HLV40_RS02145

61. CDP-diacylglycerol synthetase (n-C14:0)_c
   CTP + 1,2-ditetradecanoyl-sn-glycerol 3-phosphate-c0 → H+ + Diphosphate + CDP-1,2-ditetradecanoylglycerol-c0  (c 13)
   Genes: HLV40_RS00865

62. Phosphatidylglycerol synthase (n-C14:0)
   Glycerol 3-phosphate + CDP-1,2-ditetradecanoylglycerol-c0 → CMP + Phosphatidylglycerophosphate (ditetradecanoyl, n-C14:0)  (c 13)
   Genes: HLV40_RS00840

63. Phosphatidylglycerol phosphate phosphatase (n-C14:0)
   Phosphatidylglycerophosphate (ditetradecanoyl, n-C14:0) + H2O → Phosphatidylglycerol (ditetradecanoyl, n-C14:0) + Phosphate  (c 13)
   Genes: HLV40_RS13655

64. phosphatidylglycerol phosphate phosphatase (periplasm, n-C14:0)
   Phosphatidylglycerophosphate (ditetradecanoyl, n-C14:0) + H2O → H+ + Phosphatidylglycerol ditetradecanoyl-c0 + Phosphate  (c 13)

65. Phosphatidylserine syntase (n-C14:0)_c
   L-Serine + CDP-1,2-ditetradecanoylglycerol-c0 → 2 H+ + CMP + phosphatidylserine ditetradecanoyl-c0  (c 13)
   Genes: HLV40_RS04580 and HLV40_RS06200 and HLV40_RS04620

66. Phosphatidylserine decarboxylase (n-C14:0)
   2 H+ + phosphatidylserine ditetradecanoyl-c0 → CO2 + phosphatidylethanolamine ditetradecanoyl-c0  (c 13)
   Genes: HLV40_RS12805

67. 1-tetradecanoyl-sn-glycerol 3-phosphate O-acyltransferase (n-C14:0)_c
   H+ + Myristoyl-ACP-c0 + 1-tetradecanoyl-sn-glycerol 3-phosphate-c0 → 1,2-ditetradecanoyl-sn-glycerol 3-phosphate-c0 + ACP-c0  (c 13)
   Genes: HLV40_RS05675

68. acetyl-CoA:[acyl-carrier-protein] S-acetyltransferase
   Acetyl-CoA + ACP-c0 → Coenzyme A + Acetyl-ACP-c0  (c 13)
   Genes: HLV40_RS03290 or HLV40_RS03995 or HLV40_RS09940 or HLV40_RS09825 or HLV40_RS10090 or HLV40_RS11840 or HLV40_RS16605

69. Acyl-[acyl-carrier-protein]:malonyl-[acyl-carrier-protein] C-acyltransferase (decarboxylating)
   H+ + Acetyl-ACP-c0 + Malonyl-acyl-carrierprotein--c0 → CO2 + Acetoacetyl-ACP-c0 + ACP-c0  (c 13)
   Genes: HLV40_RS03290 or HLV40_RS03995 or HLV40_RS09940 or HLV40_RS09825 or HLV40_RS10090 or HLV40_RS11840 or HLV40_RS16605

70. (3R)-3-Hydroxybutanoyl-[acyl-carrier protein]:NADP+ oxidoreductase
   H+ + Nicotinamide adenine dinucleotide phosphate - reduced + Acetoacetyl-ACP-c0 → Nicotinamide adenine dinucleotide phosphate + (R)-3-Hydroxybutanoyl-[acyl-carrier protein]-c0  (c 13)
   Genes: HLV40_RS03290 or HLV40_RS03985

71. (3R)-3-Hydroxybutanoyl-[acyl-carrier-protein] hydro-lyase
   (R)-3-Hydroxybutanoyl-[acyl-carrier protein]-c0 → H2O + But-2-enoyl-[acyl-carrier protein]-c0  (c 13)
   Genes: HLV40_RS03290 or HLV40_RS05705 or HLV40_RS11835

72. Butyryl-[acyl-carrier protein]:malonyl-CoA C-acyltransferase(decarboxylating, oxoacyl- and enoyl-reducing)
   H+ + Nicotinamide adenine dinucleotide - reduced + But-2-enoyl-[acyl-carrier protein]-c0 → Butyryl-ACP-c0 + Nicotinamide adenine dinucleotide  (c 13)
   Genes: HLV40_RS03290 or HLV40_RS12480

73. butyryl-[acyl-carrier protein]:malonyl-[acyl-carrier-protein] C-acyltransferase (decarboxylating)
   H+ + Butyryl-ACP-c0 + Malonyl-acyl-carrierprotein--c0 → CO2 + 3-Oxohexanoyl-[acp]-c0 + ACP-c0  (c 13)
   Genes: HLV40_RS03290 or HLV40_RS03995 or HLV40_RS09940 or HLV40_RS09825 or HLV40_RS10090 or HLV40_RS11840 or HLV40_RS16605

74. (3R)-3-Hydroxyhexanoyl-[acyl-carrier-protein]:NADP+ oxidoreductase
   H+ + Nicotinamide adenine dinucleotide phosphate - reduced + 3-Oxohexanoyl-[acp]-c0 → Nicotinamide adenine dinucleotide phosphate + D-3-Hydroxyhexanoyl-[acp]-c0  (c 13)
   Genes: HLV40_RS03290 or HLV40_RS03985

75. (3R)-3-Hydroxybutanoyl-[acyl-carrier-protein] hydro-lyase
   D-3-Hydroxyhexanoyl-[acp]-c0 → H2O + (2E)-Hexenoyl-[acp]-c0  (c 13)
   Genes: HLV40_RS03290 or HLV40_RS05705 or HLV40_RS11835

76. Hexanoyl-[acyl-carrier protein]:malonyl-CoA C-acyltransferase(decarboxylating, oxoacyl- and enoyl-reducing)
   H+ + Nicotinamide adenine dinucleotide - reduced + (2E)-Hexenoyl-[acp]-c0 → Hexanoyl-ACP-c0 + Nicotinamide adenine dinucleotide  (c 13)
   Genes: HLV40_RS03290 or HLV40_RS12480

77. hexanoyl-[acyl-carrier protein]:malonyl-[acyl-carrier-protein] C-acyltransferase (decarboxylating)
   H+ + Hexanoyl-ACP-c0 + Malonyl-acyl-carrierprotein--c0 → CO2 + 3-oxooctanoyl-acp-c0 + ACP-c0  (c 13)
   Genes: HLV40_RS03290 or HLV40_RS04640

78. (3R)-3-Hydroxyoctanoyl-[acyl-carrier-protein]:NADP+ oxidoreductase
   H+ + Nicotinamide adenine dinucleotide phosphate - reduced + 3-oxooctanoyl-acp-c0 → Nicotinamide adenine dinucleotide phosphate + (R)-3-Hydroxyoctanoyl-[acyl-carrier protein]-c0  (c 13)
   Genes: HLV40_RS03290 or HLV40_RS03985

79. (3R)-3-Hydroxybutanoyl-[acyl-carrier-protein] hydro-lyase
   (R)-3-Hydroxyoctanoyl-[acyl-carrier protein]-c0 → H2O + (2E)-Octenoyl-[acp]-c0  (c 13)
   Genes: HLV40_RS03290 or HLV40_RS05705 or HLV40_RS11835

80. Octanoyl-[acyl-carrier protein]:malonyl-CoA C-acyltransferase(decarboxylating, oxoacyl- and enoyl-reducing)
   H+ + Nicotinamide adenine dinucleotide - reduced + (2E)-Octenoyl-[acp]-c0 → Octanoyl-ACP-c0 + Nicotinamide adenine dinucleotide  (c 13)
   Genes: HLV40_RS03290 or HLV40_RS12480

81. Octanoyl-[acyl-carrier protein]:malonyl-[acyl-carrier-protein] C-acyltransferase (decarboxylating)
   H+ + Octanoyl-ACP-c0 + Malonyl-acyl-carrierprotein--c0 → CO2 + 3-oxodecanoyl-acp-c0 + ACP-c0  (c 13)
   Genes: HLV40_RS03290 or HLV40_RS03995 or HLV40_RS09940 or HLV40_RS09825 or HLV40_RS10090 or HLV40_RS11840 or HLV40_RS16605

82. (3R)-3-Hydroxydecanoyl-[acyl-carrier-protein]:NADP+ oxidoreductase
   H+ + Nicotinamide adenine dinucleotide phosphate - reduced + 3-oxodecanoyl-acp-c0 → Nicotinamide adenine dinucleotide phosphate + (R)-3-Hydroxydecanoyl-[acyl-carrier protein]-c0  (c 13)
   Genes: HLV40_RS03290 or HLV40_RS03985

83. (3R)-3-Hydroxybutanoyl-[acyl-carrier-protein] hydro-lyase
   (R)-3-Hydroxydecanoyl-[acyl-carrier protein]-c0 → H2O + (2E)-Decenoyl-[acp]-c0  (c 13)
   Genes: HLV40_RS03290 or HLV40_RS05705 or HLV40_RS11835

84. Decanoyl-[acyl-carrier protein]:malonyl-CoA C-acyltransferase(decarboxylating, oxoacyl- and enoyl-reducing)
   H+ + Nicotinamide adenine dinucleotide - reduced + (2E)-Decenoyl-[acp]-c0 → Decanoyl-ACP-c0 + Nicotinamide adenine dinucleotide  (c 13)
   Genes: HLV40_RS03290 or HLV40_RS12480

85. Decanoyl-[acyl-carrier protein]:malonyl-[acyl-carrier-protein] C-acyltransferase (decarboxylating)
   H+ + Decanoyl-ACP-c0 + Malonyl-acyl-carrierprotein--c0 → CO2 + 3-oxododecanoyl-acp-c0 + ACP-c0  (c 13)
   Genes: HLV40_RS03290 or HLV40_RS09825

86. (3R)-3-Hydroxydodecanoyl-[acyl-carrier-protein]:NADP+ oxidoreductase
   H+ + Nicotinamide adenine dinucleotide phosphate - reduced + 3-oxododecanoyl-acp-c0 → Nicotinamide adenine dinucleotide phosphate + D-3-Hydroxydodecanoyl-[acp]-c0  (c 13)
   Genes: HLV40_RS03290 or HLV40_RS03985

87. (3R)-3-Hydroxydodecanoyl-[acyl-carrier-protein]:NADP+ oxidoreductase
   Nicotinamide adenine dinucleotide phosphate + D-3-Hydroxydodecanoyl-[acp]-c0 → H+ + Nicotinamide adenine dinucleotide phosphate - reduced + 3-oxododecanoyl-acp-c0  (c 13)
   Genes: HLV40_RS03290 or HLV40_RS03985

88. (3R)-3-Hydroxybutanoyl-[acyl-carrier-protein] hydro-lyase_c
   D-3-Hydroxydodecanoyl-[acp]-c0 → H2O + (2E)-Dodecenoyl-[acp]-c0  (c 13)
   Genes: HLV40_RS05675

89. Dodecanoyl-[acyl-carrier protein]:malonyl-CoA C-acyltransferase(decarboxylating, oxoacyl- and enoyl-reducing)
   H+ + Nicotinamide adenine dinucleotide - reduced + (2E)-Dodecenoyl-[acp]-c0 → Dodecanoyl-ACP-c0 + Nicotinamide adenine dinucleotide  (c 13)
   Genes: HLV40_RS03290 or HLV40_RS12480

90. dodecanoyl-[acyl-carrier-protein]:malonyl-[acyl-carrier-protein] C-acyltransferase (decarboxylating)
   H+ + Dodecanoyl-ACP-c0 + Malonyl-acyl-carrierprotein--c0 → CO2 + 3-oxotetradecanoyl-acp-c0 + ACP-c0  (c 13)
   Genes: HLV40_RS03290 or HLV40_RS03995 or HLV40_RS09940 or HLV40_RS09825 or HLV40_RS10090 or HLV40_RS11840 or HLV40_RS16605

91. (3R)-3-Hydroxytetradecanoyl-[acyl-carrier-protein]:NADP+ oxidoreductase
   H+ + Nicotinamide adenine dinucleotide phosphate - reduced + 3-oxotetradecanoyl-acp-c0 → Nicotinamide adenine dinucleotide phosphate + (R)-3-Hydroxytetradecanoyl-[acyl-carrier-protein]-c0  (c 13)
   Genes: HLV40_RS03290 or HLV40_RS09825

92. (3R)-3-Hydroxypalmitoyl-[acyl-carrier-protein] hydro-lyase
   (R)-3-Hydroxytetradecanoyl-[acyl-carrier-protein]-c0 → H2O + (2E)-Tetradecenoyl-[acp]-c0  (c 13)
   Genes: HLV40_RS03290 or HLV40_RS03985

93. Tetradecanoyl-[acyl-carrier protein]:malonyl-CoA C-acyltransferase(decarboxylating, oxoacyl- and enoyl-reducing)
   H+ + Nicotinamide adenine dinucleotide - reduced + (2E)-Tetradecenoyl-[acp]-c0 → Myristoyl-ACP-c0 + Nicotinamide adenine dinucleotide  (c 13)
   Genes: HLV40_RS03290 or HLV40_RS12480

94. Tetradecanoyl-[acyl-carrier protein]:malonyl-[acyl-carrier-protein] C-acyltransferase (decarboxylating)
   H+ + Myristoyl-ACP-c0 + Malonyl-acyl-carrierprotein--c0 → CO2 + 3-oxohexadecanoyl-acp-c0 + ACP-c0  (c 13)
   Genes: HLV40_RS03290 or HLV40_RS03995 or HLV40_RS09940 or HLV40_RS09825 or HLV40_RS10090 or HLV40_RS11840 or HLV40_RS16605

95. (3R)-3-Hydroxypalmitoyl-[acyl-carrier-protein]:NADP+ oxidoreductase
   H+ + Nicotinamide adenine dinucleotide phosphate - reduced + 3-oxohexadecanoyl-acp-c0 → Nicotinamide adenine dinucleotide phosphate + R-3-hydroxypalmitoyl-acyl-carrierprotein--c0  (c 13)
   Genes: HLV40_RS03290 or HLV40_RS03985

96. (3R)-3-Hydroxypalmitoyl-[acyl-carrier-protein] hydro-lyase
   R-3-hydroxypalmitoyl-acyl-carrierprotein--c0 → (2E)-Hexadecenoyl-[acp]-c0 + H2O  (c 13)
   Genes: HLV40_RS03290 or HLV40_RS05705 or HLV40_RS11835

97. Hexadecanoyl-[acyl-carrier protein]:malonyl-CoA C-acyltransferase(decarboxylating, oxoacyl- and enoyl-reducing)
   H+ + Nicotinamide adenine dinucleotide - reduced + (2E)-Hexadecenoyl-[acp]-c0 → hexadecanoyl-acp-c0 + Nicotinamide adenine dinucleotide  (c 13)
   Genes: HLV40_RS05705 or HLV40_RS11835

98. [Acyl-carrier-protein] acetyltransferase_c
   H+ + Coenzyme A + hexadecanoyl-acp-c0 → Palmitoyl-CoA (n-C16:0CoA) + ACP-c0  (c 13)
   Genes: HLV40_RS09850 and HLV40_RS14250

99. Acyl-CoA dehydrogenase (hexadecanoyl-CoA)
   Palmitoyl-CoA (n-C16:0CoA) + Nicotinamide adenine dinucleotide → H+ + Nicotinamide adenine dinucleotide - reduced + Trans-Hexadec-2-enoyl-CoA  (c 13)
   Genes: HLV40_RS03505 or HLV40_RS14525

100. Acyl-CoA dehydrogenase (hexadecanoyl-CoA)
   H+ + Nicotinamide adenine dinucleotide - reduced + Trans-Hexadec-2-enoyl-CoA → Palmitoyl-CoA (n-C16:0CoA) + Nicotinamide adenine dinucleotide  (c 13)
   Genes: HLV40_RS03505 or HLV40_RS14525

101. Acyl-CoA dehydrogenase (hexadecanoyl-CoA)
   Flavin adenine dinucleotide oxidized + Palmitoyl-CoA (n-C16:0CoA) → Trans-Hexadec-2-enoyl-CoA + Flavin adenine dinucleotide reduced  (c 13)
   Genes: HLV40_RS03505 or HLV40_RS14525

102. Acyl-CoA dehydrogenase (hexadecanoyl-CoA)
   Trans-Hexadec-2-enoyl-CoA + Flavin adenine dinucleotide reduced → Flavin adenine dinucleotide oxidized + Palmitoyl-CoA (n-C16:0CoA)  (c 13)
   Genes: HLV40_RS03505 or HLV40_RS14525

103. Fatty-acid-CoA thioesterase (hexadecanoate)
   Palmitoyl-CoA (n-C16:0CoA) + H2O → H+ + Hexadecanoate (n-C16:0) + Coenzyme A  (c 13)
   Genes: HLV40_RS01870 or HLV40_RS09800

104. 2-acyl-glycerophospho-ethanolamine acyltransferase (n-C16:0)
   Hexadecanoate (n-C16:0) + ATP + 2-Acyl-sn-glycero-3-phosphoethanolamine (n-C16:0) → Diphosphate + Phosphatidylethanolamine (dihexadecanoyl, n-C16:0) + AMP  (c 13)

105. apolipoprotein N-acyltransferase (phosphatidylethanolamine, periplasm)_c
   Phosphatidylethanolamine (dihexadecanoyl, n-C16:0) + applipoprotein → H+ + 2-Acyl-sn-glycero-3-phosphoethanolamine (n-C16:0) + Lipoprotein  (c 13)
   Genes: HLV40_RS05675

106. Lysophospholipase L2 (2-acylglycerophosphoethanolamine, n-C16:0)_c
   2-Acyl-sn-glycero-3-phosphoethanolamine (n-C16:0) + H2O → H+ + Hexadecanoate (n-C16:0) + Glycerophosphoethanolamine-c0  (c 13)
   Genes: HLV40_RS03985

107. 2-acyl-glycerophospho-glycerol acyltransferase (n-C16:0)
   Hexadecanoate (n-C16:0) + ATP + 2-Acyl-sn-glycero-3-phosphoglycerol (n-C16:0) → Diphosphate + AMP + Phosphatidylglycerol (dihexadecanoyl, n-C16:0)  (c 13)

108. Fatty acid  CoA ligase  hexadecanoate
   Hexadecanoate (n-C16:0) + ATP + Coenzyme A → Diphosphate + Palmitoyl-CoA (n-C16:0CoA) + AMP  (c 13)
   Genes: HLV40_RS03290

109. Palmitoyl-CoA:oxygen 2-oxidoreductase
   H+ + FAD-c0 + Palmitoyl-CoA (n-C16:0CoA) → Trans-Hexadec-2-enoyl-CoA + Flavin adenine dinucleotide reduced  (c 13)
   Genes: HLV40_RS11425

110. 3-cis-2-trans-enoyl-CoA isomerase
   Trans-Hexadec-2-enoyl-CoA → Hexadecenoyl-CoA (n-C16:1CoA)  (c 13)

111. Acyl CoA dehydrogenase  cis hexadec 9 enoyl CoA
   Flavin adenine dinucleotide oxidized + Hexadecenoyl-CoA (n-C16:1CoA) → Flavin adenine dinucleotide reduced + (E)-hexadec-2-enoyl-CoA  (c 13)
   Genes: HLV40_RS03505

112. Acyl CoA dehydrogenase  cis hexadec 9 enoyl CoA
   Flavin adenine dinucleotide reduced + (E)-hexadec-2-enoyl-CoA → Flavin adenine dinucleotide oxidized + Hexadecenoyl-CoA (n-C16:1CoA)  (c 13)
   Genes: HLV40_RS03505

113. 3-cis-2-trans-enoyl-CoA isomerase
   Hexadecenoyl-CoA (n-C16:1CoA) → Trans-Hexadec-2-enoyl-CoA  (c 13)

114. 3-hydroxyacyl-CoA dehydratase (3-hydroxyhexadecanoyl-CoA)
   Trans-Hexadec-2-enoyl-CoA + H2O → (S)-3-Hydroxyhexadecanoyl-CoA  (c 13)
   Genes: HLV40_RS15605

115. 3-hydroxyacyl-CoA dehydratase (3-hydroxyhexadecanoyl-CoA)
   (S)-3-Hydroxyhexadecanoyl-CoA → Trans-Hexadec-2-enoyl-CoA + H2O  (c 13)
   Genes: HLV40_RS15605

116. 3-hydroxyacyl-CoA dehydrogenase (3-oxohexadecanoyl-CoA)
   (S)-3-Hydroxyhexadecanoyl-CoA + Nicotinamide adenine dinucleotide → H+ + Nicotinamide adenine dinucleotide - reduced + 3-Oxohexadecanoyl-CoA  (c 13)
   Genes: HLV40_RS15605

117. 3-ketoacyl-CoA thiolase
   3-Oxohexadecanoyl-CoA + Coenzyme A → Acetyl-CoA + Tetradecanoyl-CoA (n-C14:0CoA)  (c 13)
   Genes: HLV40_RS15610

118. N-acetylglutamate synthase
   Acetyl-CoA + L-Glutamate → H+ + Coenzyme A + N-Acetyl-L-glutamate  (c 13)
   Genes: HLV40_RS11620 and HLV40_RS11625

119. Acetylglutamate kinase
   ATP + N-Acetyl-L-glutamate → N-Acetyl-L-glutamyl 5-phosphate + ADP  (c 13)
   Genes: HLV40_RS00610 or HLV40_RS06355

120. N-acetyl-L-glutamate-5-semialdehyde:NADP+ 5-oxidoreductase (phosphrylating)_c
   H+ + N-Acetyl-L-glutamyl 5-phosphate + Nicotinamide adenine dinucleotide phosphate - reduced → N-Acetyl-L-glutamate 5-semialdehyde + Nicotinamide adenine dinucleotide phosphate + Phosphate  (c 13)
   Genes: HLV40_RS05675

121. N-acetylornithine deacetylase
   N-Acetyl-L-glutamate 5-semialdehyde + H2O → L-Glutamate 5-semialdehyde + Acetate  (c 13)

122. PUTA3
   L-Glutamate 5-semialdehyde + Nicotinamide adenine dinucleotide + H2O → 2 H+ + Nicotinamide adenine dinucleotide - reduced + L-Glutamate  (c 13)
   Genes: HLV40_RS11335

123. 2 aminoadipate transaminase
   2 Oxoadipate + L-Glutamate → 2-Oxoglutarate + L 2 Aminoadipate  (c 13)
   Genes: HLV40_RS11530

124. 4-aminobutyrate transaminase
   4-Aminobutanoate + 2-Oxoglutarate → Succinic semialdehyde + L-Glutamate  (c 13)
   Genes: HLV40_RS04580 or HLV40_RS05375 or HLV40_RS09930 or HLV40_RS11035

125. Succinate-semialdehyde dehydrogenase (NAD)
   Succinic semialdehyde + Nicotinamide adenine dinucleotide + H2O → 2 H+ + Nicotinamide adenine dinucleotide - reduced + Succinate  (c 13)
   Genes: HLV40_RS00235 or HLV40_RS04555 or HLV40_RS06200 or HLV40_RS10285 or HLV40_RS11535

126. Propanoyl-CoA: succinate CoA-transferase
   Propanoyl-CoA + Succinate → Propionate (n-C3:0) + Succinyl-CoA  (c 13)
   Genes: HLV40_RS08215

127. Acetate-CoA ligase (ADP-forming)
   Propionate (n-C3:0) + ATP + Coenzyme A → Propanoyl-CoA + ADP + Phosphate  (c 13)

128. 2-methylcitrate synthase
   Propanoyl-CoA + Oxaloacetate + H2O → H+ + Coenzyme A + 2-Methylcitrate  (c 13)
   Genes: HLV40_RS10150 or (HLV40_RS03990 and HLV40_RS03980)

129. 2-methylcitrate dehydratase
   2-Methylcitrate → Cis-2-Methylaconitate + H2O  (c 13)
   Genes: HLV40_RS04705 or HLV40_RS14575

130. 2-methylisocitrate dehydratase
   Cis-2-Methylaconitate + H2O → Methylisocitrate  (c 13)
   Genes: HLV40_RS03810

131. Methylisocitrate lyase
   Methylisocitrate → Pyruvate + Succinate  (c 13)
   Genes: HLV40_RS14580

132. Acetolactate synthase; pyruvate:pyruvate acetaldehydetransferase (decarboxylating)
   H+ + 2 Pyruvate → (S)-2-Acetolactate + CO2  (c 13)
   Genes: HLV40_RS02000

133. 2,3-Dihydroxy-3-methylbutanoate:NADP+ oxidoreductase (isomerizing)
   H+ + (S)-2-Acetolactate + Nicotinamide adenine dinucleotide phosphate - reduced → Nicotinamide adenine dinucleotide phosphate + (R)-2,3-Dihydroxy-3-methylbutanoate  (c 13)
   Genes: HLV40_RS01860

134. Dihydroxy-acid dehydratase (2,3-dihydroxy-3-methylbutanoate)
   (R)-2,3-Dihydroxy-3-methylbutanoate → 3-Methyl-2-oxobutanoate + H2O  (c 13)
   Genes: HLV40_RS10790 or HLV40_RS10795 or HLV40_RS13985

135. 2-isopropylmalate synthase; acetyl-CoA:3-methyl-2-oxobutanoate C-acetyltransferase (thioester-hydrolysing, carboxymethyl-forming)
   Acetyl-CoA + 3-Methyl-2-oxobutanoate + H2O → H+ + Coenzyme A + 3-Carboxy-3-hydroxy-4-methylpentanoate  (c 13)

136. 3-isopropylmalate dehydratase
   3-Carboxy-3-hydroxy-4-methylpentanoate → 3-Carboxy-2-hydroxy-4-methylpentanoate  (c 13)
   Genes: HLV40_RS09570

137. 3-isopropylmalate dehydrogenase
   3-Carboxy-2-hydroxy-4-methylpentanoate + Nicotinamide adenine dinucleotide → H+ + Nicotinamide adenine dinucleotide - reduced + 3-Carboxy-4-methyl-2-oxopentanoate  (c 13)
   Genes: HLV40_RS14415 and HLV40_RS14420

138. 2-Oxo-4-methyl-3-carboxypentanoate decarboxylation; R01652_c
   H+ + 3-Carboxy-4-methyl-2-oxopentanoate → CO2 + 4-Methyl-2-oxopentanoate  (c 13)
   Genes: HLV40_RS00730

139. 4-methyl-2-oxopentanoate:NAD+ oxidoreductase (CoA-mehtylpropanoylating)
   4-Methyl-2-oxopentanoate + Coenzyme A + Nicotinamide adenine dinucleotide → Nicotinamide adenine dinucleotide - reduced + Isovaleryl-CoA + CO2  (c 13)
   Genes: HLV40_RS11405

140. 3-methylbutanoyl-CoA:(acceptor) 2,3-oxidoreductase
   H+ + Isovaleryl-CoA + FAD-c0 → Dimethylacryloyl-CoA-c0 + Flavin adenine dinucleotide reduced  (c 13)
   Genes: HLV40_RS02005

141. 3-Methylcrotonoyl-CoA:carbon-dioxide ligase (ADP-forming)
   Dimethylacryloyl-CoA-c0 + ATP + Bicarbonate → H+ + 3-Methylglutaconyl-CoA-c0 + ADP + Phosphate  (c 13)
   Genes: HLV40_RS02305

142. (S)-3-Hydroxy-3-methylglutaryl-CoA hydro-lyase (trans-3-methylglutaconyl-CoA-forming)
   3-Methylglutaconyl-CoA-c0 + H2O → Hydroxymethylglutaryl CoA  (c 13)

143. HMGL 2
   Hydroxymethylglutaryl CoA → Acetyl-CoA + Acetoacetate  (c 13)
   Genes: HLV40_RS07900 or HLV40_RS08100 or HLV40_RS08815

144. Acetyl-CoA:oxalate CoA-transferase
   Acetyl-CoA + Oxalate → Acetate + Oxalyl-CoA  (c 13)
   Genes: HLV40_RS03930 or HLV40_RS08730 or HLV40_RS11235

145. AADb
   Acetate + ATP → Diphosphate + Acetyl-adenylate  (c 13)
   Genes: HLV40_RS09935

146. AADa
   Coenzyme A + Acetyl-adenylate → Acetyl-CoA + AMP  (c 13)
   Genes: HLV40_RS02050

147. Acetyl-CoA:butyrate-CoA transferase
   Acetyl-CoA + Butyrate (n-C4:0) → Butanoyl-CoA + Acetate  (c 13)
   Genes: HLV40_RS05010 or HLV40_RS07370 or HLV40_RS15580 or (HLV40_RS05000 and HLV40_RS05010) or (HLV40_RS05005 and HLV40_RS05010)

148. Acyl-CoA dehydrogenase (butanoyl-CoA)
   Butanoyl-CoA + Flavin adenine dinucleotide oxidized → Crotonoyl-CoA + Flavin adenine dinucleotide reduced  (c 13)
   Genes: HLV40_RS03505

149. Butanoyl-CoA:(acceptor) 2,3-oxidoreductase
   H+ + Nicotinamide adenine dinucleotide - reduced + Crotonoyl-CoA → Butanoyl-CoA + Nicotinamide adenine dinucleotide  (c 13)
   Genes: HLV40_RS13125 or HLV40_RS14525

150. Butanoyl-CoA:oxygen 2-oxidoreductase
   Crotonoyl-CoA + Flavin adenine dinucleotide reduced → H+ + Butanoyl-CoA + FAD-c0  (c 13)
   Genes: HLV40_RS03290

151. FAD nucleotidohydrolase
   FAD-c0 + H2O → 2 H+ + FMN-c0 + AMP  (c 13)
   Genes: HLV40_RS15795

152. riboflavin-5-phosphate phosphohydrolase (acid optimum)
   FMN-c0 + H2O → Riboflavin C17H20N4O6 + Phosphate  (c 13)
   Genes: HLV40_RS11745

153. Riboflavin kinase
   Riboflavin C17H20N4O6 + ATP → H+ + FMN C17H19N4O9P + ADP  (c 13)
   Genes: HLV40_RS01025 or HLV40_RS13640

154. Acid phosphatase (FMN)
   FMN C17H19N4O9P + H2O → Riboflavin C17H20N4O6 + Phosphate  (c 13)
   Genes: HLV40_RS03990 or (HLV40_RS03990 and HLV40_RS03975)

155. ATP:riboflavin 5'-phosphotransferase
   Riboflavin C17H20N4O6 + ATP → H+ + FMN-c0 + ADP  (c 13)

156. FMNH2:NADP+ oxidoreductase
   2 H+ + FMN-c0 + Nicotinamide adenine dinucleotide phosphate - reduced → Reduced FMN + Nicotinamide adenine dinucleotide phosphate  (c 13)
   Genes: HLV40_RS13530

157. FMNH2-dependent monooxygenase (methanesulfonate)
   Reduced FMN + Methanesulfonate + O2 → H+ + FMN C17H19N4O9P + Sulfite + Formaldehyde + H2O  (c 13)

158. FMN adenylyltransferase
   H+ + FMN C17H19N4O9P + ATP → Diphosphate + Flavin adenine dinucleotide oxidized  (c 13)
   Genes: HLV40_RS05760

159. FMN reductase
   H+ + Nicotinamide adenine dinucleotide - reduced + FMN C17H19N4O9P → Reduced FMN + Nicotinamide adenine dinucleotide  (c 13)
   Genes: HLV40_RS03380 or HLV40_RS05760

160. FMNH2-dependent monooxygenase (butanesulfonate)
   Reduced FMN + Butanesulfonate + O2 → H+ + Butanal + FMN C17H19N4O9P + Sulfite + H2O  (c 13)

161. Aldehyde dehydrogenase (butanal, NAD)
   Butanal + Nicotinamide adenine dinucleotide + H2O → 2 H+ + Nicotinamide adenine dinucleotide - reduced + Butyrate (n-C4:0)  (c 13)
   Genes: HLV40_RS04580 or HLV40_RS05375

162. Butanoate:CoA ligase (AMP-forming)
   ATP + Butyrate (n-C4:0) + Coenzyme A → H+ + Diphosphate + Butanoyl-CoA + AMP  (c 13)
   Genes: HLV40_RS16175

163. Butanol synthase (NADPH)
   H+ + Butanal + Nicotinamide adenine dinucleotide phosphate - reduced → 1-Butanol + Nicotinamide adenine dinucleotide phosphate  (c 13)
   Genes: HLV40_RS11030

164. Alcohol dehydrogenase (butanol)
   1-Butanol + Nicotinamide adenine dinucleotide → H+ + Nicotinamide adenine dinucleotide - reduced + Butanal  (c 13)
   Genes: HLV40_RS02735 or HLV40_RS04575 or HLV40_RS04580 or HLV40_RS05375

165. Alcohol dehydrogenase (butanol)
   H+ + Nicotinamide adenine dinucleotide - reduced + Butanal → 1-Butanol + Nicotinamide adenine dinucleotide  (c 13)
   Genes: HLV40_RS05375 or HLV40_RS09930

166. FMN reductase
   H+ + FMN C17H19N4O9P + Nicotinamide adenine dinucleotide phosphate - reduced → Reduced FMN + Nicotinamide adenine dinucleotide phosphate  (c 13)
   Genes: HLV40_RS04880

167. FMNH2 dependent monooxygenase  pentanesulfonate
   Reduced FMN + Pentanesulfonate + O2 → H+ + FMN C17H19N4O9P + Sulfite + Pentanal + H2O  (c 13)
   Genes: HLV40_RS03585 or HLV40_RS12290

168. FMN reductase  NADPH dependent
   H+ + FMN C17H19N4O9P + Nicotinamide adenine dinucleotide phosphate - reduced → Nicotinamide adenine dinucleotide phosphate + Flavin mononucleotide reduced C17H21N4O9P  (c 13)
   Genes: HLV40_RS15045

169. FMN dependent monooxygenase  taurine
   Taurine + O2 + Flavin mononucleotide reduced C17H21N4O9P → H+ + FMN C17H19N4O9P + Aminoacetaldehyde C2H5NO + Sulfite + H2O  (c 13)

170. Aldehyde dehydrogenase  aminoacetaldehyde  NAD
   Aminoacetaldehyde C2H5NO + Nicotinamide adenine dinucleotide + H2O → 2 H+ + Nicotinamide adenine dinucleotide - reduced + Glycine  (c 13)
   Genes: HLV40_RS09930

171. Glycine Cleavage System
   5,6,7,8-Tetrahydrofolate + Glycine + Nicotinamide adenine dinucleotide → Nicotinamide adenine dinucleotide - reduced + 5,10-Methylenetetrahydrofolate + CO2 + Ammonia  (c 13)
   Genes: HLV40_RS06555 or HLV40_RS10235

172. 3-methyl-2-oxobutanoate hydroxymethyltransferase
   5,10-Methylenetetrahydrofolate + 3-Methyl-2-oxobutanoate + H2O → 5,6,7,8-Tetrahydrofolate + 2-Dehydropantoate  (c 13)
   Genes: HLV40_RS11750 or (HLV40_RS00555 and HLV40_RS11750) or (HLV40_RS00555 and HLV40_RS02870 and HLV40_RS11750) or (HLV40_RS00555 and HLV40_RS05865 and HLV40_RS11750)

173. Glycine hydroxymethyltransferase, reversible
   5,6,7,8-Tetrahydrofolate + L-Serine → 5,10-Methylenetetrahydrofolate + Glycine + H2O  (c 13)
   Genes: HLV40_RS08225

174. Methylenetetrahydrofolate dehydrogenase (NADP)
   5,10-Methylenetetrahydrofolate + Nicotinamide adenine dinucleotide phosphate → 5,10-Methenyltetrahydrofolate + Nicotinamide adenine dinucleotide phosphate - reduced  (c 13)
   Genes: none (spontaneous)

175. Methenyltetrahydrofolate cyclohydrolase
   5,10-Methenyltetrahydrofolate + H2O → H+ + 10-Formyltetrahydrofolate  (c 13)
   Genes: HLV40_RS01275

176. Phosphoribosylaminoimidazolecarboxamide formyltransferase
   10-Formyltetrahydrofolate + 5-Amino-1-(5-Phospho-D-ribosyl)imidazole-4-carboxamide → 5,6,7,8-Tetrahydrofolate + 5-Formamido-1-(5-phospho-D-ribosyl)imidazole-4-carboxamide  (c 13)
   Genes: HLV40_RS16435

177. Sarcosine oxidase  tetrahydrofolate dependent
   5,6,7,8-Tetrahydrofolate + Sarcosine + O2 → 5,10-Methylenetetrahydrofolate + Glycine + Hydrogen peroxide  (c 13)

178. Thymidylate synthase
   5,10-Methylenetetrahydrofolate + DUMP → DTMP + 7,8-Dihydrofolate  (c 13)
   Genes: HLV40_RS16200

179. DTMP kinase
   DTMP + ATP → DTDP + ADP  (c 13)

180. Nucleoside-diphosphate kinase (ATP:dTDP)
   DTDP + ATP → DTTP + ADP  (c 13)
   Genes: HLV40_RS02010 or HLV40_RS12330

181. Nucleoside triphosphate pyrophosphorylase (dttp)
   DTTP + H2O → H+ + Diphosphate + DTMP  (c 13)
   Genes: HLV40_RS00320 or HLV40_RS03960 or HLV40_RS04175

182. 5'-nucleotidase (dTMP)
   DTMP + H2O → Thymidine + Phosphate  (c 13)
   Genes: HLV40_RS13170

183. Thymidine phosphorylase
   Thymidine + Phosphate → 2-Deoxy-D-ribose 1-phosphate + Thymine  (c 13)
   Genes: HLV40_RS13695

184. Phosphopentomutase 2 (deoxyribose)
   2-Deoxy-D-ribose 1-phosphate → 2-Deoxy-D-ribose 5-phosphate  (c 13)
   Genes: HLV40_RS09580

185. Deoxyribose-phosphate aldolase
   2-Deoxy-D-ribose 5-phosphate → Glyceraldehyde 3-phosphate + Acetaldehyde  (c 13)

186. 1-deoxy-D-xylulose 5-phosphate synthase
   H+ + Pyruvate + Glyceraldehyde 3-phosphate → CO2 + 1-deoxy-D-xylulose 5-phosphate  (c 13)
   Genes: HLV40_RS13875

187. 1-deoxy-D-xylulose reductoisomerase
   H+ + 1-deoxy-D-xylulose 5-phosphate + Nicotinamide adenine dinucleotide phosphate - reduced → Nicotinamide adenine dinucleotide phosphate + 2-C-methyl-D-erythritol 4-phosphate  (c 13)
   Genes: HLV40_RS05235